A KEGG organism pathway
Organism: Corynebacterium urealyticum DSM 7111 (Prokaryotes > Bacteria > Actinomycetota > Corynebacterium) (part 4 of 5)
Genes are placed on KEGG's reference pathway by orthology. The organism may not use every step.

Further reactions
* 3-Ketoglutaryl-[acp] methyl ester <=> 3-Hydroxyglutaryl-[acp] methyl ester. 3-Ketoglutaryl-[acp] methyl ester + NADPH + H+ <=> 3-Hydroxyglutaryl-[acp] methyl ester + NADP+ (R10116, EC 1.1.1.100). Catalysed by 3-oxoacyl-[acyl-carrier protein] reductase: fabG2.
* 3-Ketopimeloyl-[acp] methyl ester <=> 3-Hydroxypimeloyl-[acp] methyl ester. 3-Ketopimeloyl-[acp] methyl ester + NADPH + H+ <=> 3-Hydroxypimeloyl-[acp] methyl ester + NADP+ (R10120, EC 1.1.1.100). Catalysed by 3-oxoacyl-[acyl-carrier protein] reductase: fabG2.
* Guanosine <=> alpha-D-Ribose 1-phosphate. Guanosine + Orthophosphate <=> Guanine + alpha-D-Ribose 1-phosphate (R02147, EC 2.4.2.1). Catalysed by purine-nucleoside phosphorylase: deoD (CU7111_0434); purine-nucleoside/S-methyl-5'-thioadenosine phosphorylase / adenosine deaminase: CU7111_1183.
* 2-Methoxy-6-all-trans-polyprenyl-1,4-benzoquinol <=> 5-Methoxy-2-methyl-3-(all-trans-polyprenyl)benzene-1,4-diol. S-Adenosyl-L-methionine + 2-Methoxy-6-all-trans-polyprenyl-1,4-benzoquinol <=> S-Adenosyl-L-homocysteine + 5-Methoxy-2-methyl-3-(all-trans-polyprenyl)benzene-1,4-diol (R09737, EC 2.1.1.201). Catalysed by demethylmenaquinone methyltransferase / 2-methoxy-6-polyprenyl-1,4-benzoquinol methylase: ubiE.
* UDP-glucose <=> UDP-glucuronate. UDP-glucose + H2O + 2 NAD+ <=> UDP-glucuronate + 2 NADH + 2 H+ (R00286, EC 1.1.1.22). Catalysed by UDPglucose 6-dehydrogenase: udgA (CU7111_1768).
* N-Succinyl-2-L-amino-6-oxoheptanedioate <=> N-Succinyl-LL-2,6-diaminoheptanedioate. N-Succinyl-LL-2,6-diaminoheptanedioate + 2-Oxoglutarate <=> N-Succinyl-2-L-amino-6-oxoheptanedioate + L-Glutamate (R04475, EC 2.6.1.17). Catalysed by acetylornithine/N-succinyldiaminopimelate aminotransferase: argD.
* Dimethylbenzimidazole <=> N1-(5-Phospho-alpha-D-ribosyl)-5,6-dimethylbenzimidazole. Nicotinate D-ribonucleotide + Dimethylbenzimidazole <=> Nicotinate + N1-(5-Phospho-alpha-D-ribosyl)-5,6-dimethylbenzimidazole + H+ (R04148, EC 2.4.2.21). Catalysed by nicotinate-nucleotide--dimethylbenzimidazole phosphoribosyltransferase: cobT (CU7111_1225).
* N1-(5-Phospho-alpha-D-ribosyl)-5,6-dimethylbenzimidazole <=> alpha-Ribazole. N1-(5-Phospho-alpha-D-ribosyl)-5,6-dimethylbenzimidazole + H2O <=> alpha-Ribazole + Orthophosphate (R04594, EC 3.1.3.73). Catalysed by ribonuclease H / adenosylcobalamin/alpha-ribazole phosphatase: rnhA (CU7111_1279).
* L-Leucine <=> 4-Methyl-2-oxopentanoate. L-Leucine + 2-Oxoglutarate <=> 4-Methyl-2-oxopentanoate + L-Glutamate (R01090, EC 2.6.1.42). Catalysed by branched-chain amino acid aminotransferase: ilvE.
* 3-Methylbutanoyl-CoA <=> 3-Methylcrotonyl-CoA. 3-Methylbutanoyl-CoA + FAD <=> 3-Methylcrotonyl-CoA + FADH2 (R04095, EC 1.3.8.7). Catalysed by acyl-CoA dehydrogenase: fadE4, fadE1.
* Pyruvate <=> L-Alanine. L-Alanine + 2-Oxoglutarate <=> Pyruvate + L-Glutamate (R00258, EC 2.6.1.2). Catalysed by alanine-synthesizing transaminase: alaT (CU7111_1767).
* (6Z,9Z,12Z,15Z,18Z,21Z)-Tetracosahexaenoyl-CoA => (2E,6Z,9Z,12Z,15Z,18Z,21Z)-Tetracosaheptaenoyl-CoA. (6Z,9Z,12Z,15Z,18Z,21Z)-Tetracosahexaenoyl-CoA + Oxygen <=> (2E,6Z,9Z,12Z,15Z,18Z,21Z)-Tetracosaheptaenoyl-CoA + Hydrogen peroxide (R07934, EC 1.3.3.6). Catalysed by acyl-CoA oxidase: CU7111_1778.
* (6Z,9Z,12Z,15Z,18Z)-Tetracosapentaenoyl-CoA => (2E,6Z,9Z,12Z,15Z,18Z)-Tetracosahexaenoyl-CoA. (6Z,9Z,12Z,15Z,18Z)-Tetracosapentaenoyl-CoA + Oxygen <=> (2E,6Z,9Z,12Z,15Z,18Z)-Tetracosahexaenoyl-CoA + Hydrogen peroxide (R07950, EC 1.3.3.6). Catalysed by acyl-CoA oxidase: CU7111_1778.
* Anthraniloyl-CoA <=> 2-Methylquinolin-4-ol. Anthraniloyl-CoA + 2 Malonyl-CoA <=> 2-Methylquinolin-4-ol + 3 CO2 + 3 CoA (R12049, EC 2.3.1.-). Catalysed by acyl carrier protein: CU7111_1286.
* Indoleglycerol phosphate <=> Indole. Indoleglycerol phosphate <=> Indole + D-Glyceraldehyde 3-phosphate (R02340, EC 4.2.1.20). Catalysed by tryptophan synthase alpha chain: trpA; tryptophan synthase beta chain: trpB.
* Nitrite <=> Nitric oxide. Nitric oxide + H2O + Ferricytochrome c <=> Nitrite + Ferrocytochrome c + H+ (R00783, EC 1.7.2.1). Catalysed by nitrite reductase (NO-forming): CU7111_0232.
* Nitrite <=> Nitric oxide. Nitric oxide + H2O + Oxidized azurin <=> Nitrite + Reduced azurin + H+ (R00785, EC 1.7.2.1). Catalysed by nitrite reductase (NO-forming): CU7111_0232.
* D-Glucose 1-phosphate <=> UDP-glucose. UTP + D-Glucose 1-phosphate <=> Diphosphate + UDP-glucose (R00289, EC 2.7.7.9). Catalysed by UTP--glucose-1-phosphate uridylyltransferase: CU7111_0533.
* 5,10-Methylenetetrahydrofolate <=> 5-Methyltetrahydrofolate. 5-Methyltetrahydrofolate + NAD+ <=> 5,10-Methylenetetrahydrofolate + NADH + H+ (R07168, EC 1.5.1.54). Catalysed by methylenetetrahydrofolate reductase (NADH): CU7111_1200.
* 2-Oxo-3-hydroxy-4-phosphobutanoate <=> O-Phospho-4-hydroxy-L-threonine. O-Phospho-4-hydroxy-L-threonine + 2-Oxoglutarate <=> 2-Oxo-3-hydroxy-4-phosphobutanoate + L-Glutamate (R05085, EC 2.6.1.52). Catalysed by phosphoserine aminotransferase: serC.
* Adenosine <=> Inosine. Adenosine + H2O <=> Inosine + Ammonia (R01560, EC 3.5.4.4). Catalysed by adenosine deaminase: add (CU7111_0424); purine-nucleoside/S-methyl-5'-thioadenosine phosphorylase / adenosine deaminase: CU7111_1183.
* Inosine <=> Hypoxanthine. Inosine + Orthophosphate <=> Hypoxanthine + alpha-D-Ribose 1-phosphate (R01863, EC 2.4.2.1). Catalysed by purine-nucleoside phosphorylase: deoD; purine-nucleoside/S-methyl-5'-thioadenosine phosphorylase / adenosine deaminase: CU7111_1183.
* Thiamin monophosphate <=> Thiamine. Thiamin monophosphate + H2O <=> Thiamine + Orthophosphate (R02135, EC 3.1.3.100). Catalysed by ribosome biogenesis GTPase / thiamine phosphate phosphatase: CU7111_0482.
* Dethiobiotin <=> Biotin. Dethiobiotin + Sulfur donor + 2 S-Adenosyl-L-methionine + 2 e- + 2 H+ <=> Biotin + 2 L-Methionine + 2 5'-Deoxyadenosine (R01078, EC 2.8.1.6). Catalysed by biotin synthase: bioB (CU7111_0449).
* L-Threonine <=> 2-Oxobutanoate. L-Threonine <=> 2-Oxobutanoate + Ammonia (R00996, EC 4.3.1.19). Catalysed by threonine dehydratase: ilvA (CU7111_0720).
* Ammonia <=> L-Glutamine. ATP + L-Glutamate + Ammonia <=> ADP + Orthophosphate + L-Glutamine (R00253, EC 6.3.1.2). Catalysed by glutamine synthetase: glnA1 (CU7111_1237), glnA3 (CU7111_1260), glnA2 (CU7111_1275).
* Very-long-chain acyl-CoA <=> Very-long-chain alpha-carboxyacyl-CoA. ATP + Very-long-chain acyl-CoA + HCO3- <=> ADP + Orthophosphate + Very-long-chain alpha-carboxyacyl-CoA (R13256, EC 6.4.1.-). Catalysed by acetyl-CoA/propionyl-CoA/long-chain acyl-CoA carboxylase, biotin carboxylase, biotin carboxyl carrier protein: accBC1, accBC2; long-chain acyl-CoA carboxylase carboxyl transferase subunit: accD1 (CU7111_0167); propionyl-CoA/long-chain acyl-CoA carboxylase carboxyl transferase subunit: accD2.
* Meromycolic acid <=> Meromycoloyl-[acp Pks13]. ATP + Meromycolic acid + Acyl-carrier protein <=> AMP + Diphosphate + Meromycoloyl-[acp Pks13] (R13274, EC 6.2.1.-). Catalysed by fatty acyl-AMP ligase FadD32: fadD1 (CU7111_0165).
* Trehalose mycolic-beta-ketoester <=> Trehalose monomycolate. Trehalose monomycolate + NADP+ <=> Trehalose mycolic-beta-ketoester + NADPH + H+ (R13276). Catalysed by mycolic acid reductase: cmrA (CU7111_1384).
* (2R)-3-Sulfolactate <=> 3-Sulfopyruvate. (2R)-3-Sulfolactate + NAD+ <=> 3-Sulfopyruvate + NADH + H+ (R07136, EC 1.1.1.37). Catalysed by malate dehydrogenase: mdh.
* Propanoyl-CoA <=> Propenoyl-CoA. Propanoyl-CoA + Oxygen <=> Propenoyl-CoA + Hydrogen peroxide (R12356, EC 1.3.3.6). Catalysed by acyl-CoA oxidase: CU7111_1778.
* GTP <=> (8S)-3',8-Cyclo-7,8-dihydroguanosine 5'-triphosphate. GTP + S-Adenosyl-L-methionine + Reduced acceptor <=> (8S)-3',8-Cyclo-7,8-dihydroguanosine 5'-triphosphate + 5'-Deoxyadenosine + L-Methionine + Acceptor (R09394, EC 4.1.99.22). Catalysed by GTP 3',8-cyclase: moaA (CU7111_0690).
* (8S)-3',8-Cyclo-7,8-dihydroguanosine 5'-triphosphate <=> Precursor Z. (8S)-3',8-Cyclo-7,8-dihydroguanosine 5'-triphosphate + H2O <=> Precursor Z + Diphosphate (R11372, EC 4.6.1.17). Catalysed by cyclic pyranopterin monophosphate synthase: moaC (CU7111_1673).
* Adenylated molybdopterin <=> Molybdoenzyme molybdenum cofactor. Adenylated molybdopterin + Molybdate <=> Molybdoenzyme molybdenum cofactor + AMP + H2O (R09735, EC 2.10.1.1). Catalysed by molybdopterin molybdotransferase: moeA2 (CU7111_0534), moeA1 (CU7111_0689), moeA3 (CU7111_1560).
* L-Serine <=> Pyruvate. L-Serine <=> Pyruvate + Ammonia (R00220, EC 4.3.1.19). Catalysed by threonine dehydratase: ilvA.
* L-Glutamate + L-Cysteine <=> gamma-L-Glutamyl-L-cysteine. ATP + L-Glutamate + L-Cysteine <=> ADP + Orthophosphate + gamma-L-Glutamyl-L-cysteine (R00894, EC 6.3.2.2). Catalysed by glutamate---cysteine ligase / carboxylate-amine ligase: CU7111_1657.
* 1D-myo-Inositol 3-phosphate <=> myo-Inositol. 1D-myo-Inositol 3-phosphate + H2O <=> myo-Inositol + Orthophosphate (R01187, EC 3.1.3.25). Catalysed by myo-inositol-1(or 4)-monophosphatase: suhB (CU7111_0889), impA (CU7111_1152).
* 1-Acyl-sn-glycerol 3-phosphate <=> Phosphatidate. Phosphatidate + CoA <=> 1-Acyl-sn-glycerol 3-phosphate + Acyl-CoA (R02241, EC 2.3.1.51). Catalysed by 1-acyl-sn-glycerol-3-phosphate acyltransferase: plsC (CU7111_1209).
* (S)-1-Pyrroline-5-carboxylate <=> L-Proline. L-Proline + NAD+ <=> (S)-1-Pyrroline-5-carboxylate + NADH + H+ (R01248, EC 1.5.1.2). Catalysed by pyrroline-5-carboxylate reductase: proC.
* delta-Carotene <=> alpha-Carotene (R06962, EC 5.5.1.19). Catalysed by lycopene beta-cyclase: CU7111_0996.
* Succinate semialdehyde <=> Succinate. Succinate semialdehyde + NAD+ + H2O <=> Succinate + NADH + H+ (R00713, EC 1.2.1.16). Catalysed by succinate-semialdehyde dehydrogenase / glutarate-semialdehyde dehydrogenase: CU7111_0573, CU7111_1459, CU7111_1693.
* Succinate semialdehyde <=> Succinate. Succinate semialdehyde + NADP+ + H2O <=> Succinate + NADPH + H+ (R00714, EC 1.2.1.16, 1.2.1.79). Catalysed by succinate-semialdehyde dehydrogenase / glutarate-semialdehyde dehydrogenase: CU7111_0573, CU7111_1459, CU7111_1693.
* Phosphatidate <=> CDP-diacylglycerol. CTP + Phosphatidate <=> Diphosphate + CDP-diacylglycerol (R01799, EC 2.7.7.41). Catalysed by phosphatidate cytidylyltransferase: cdsA (CU7111_0808).
* L-Arogenate <=> L-Phenylalanine. L-Arogenate <=> L-Phenylalanine + H2O + CO2 (R00691, EC 4.2.1.51). Catalysed by prephenate dehydratase: pheA.
* Hexadecanoic acid <=> Palmitoyl-CoA. ATP + Hexadecanoic acid + CoA <=> AMP + Palmitoyl-CoA + Diphosphate (R01280, EC 6.2.1.3). Catalysed by long-chain-fatty-acid---CoA ligase: fadD3 (CU7111_0217), fadD6 (CU7111_1320), fadD11 (CU7111_1823).
* D-Ribose 5-phosphate <=> 5-Phospho-alpha-D-ribose 1-diphosphate. ATP + D-Ribose 5-phosphate <=> AMP + 5-Phospho-alpha-D-ribose 1-diphosphate (R01049, EC 2.7.6.1). Catalysed by ribose-phosphate pyrophosphokinase: prsA (CU7111_0559).
* D-Ribose 5-phosphate + D-Glyceraldehyde 3-phosphate + L-Glutamine <=> Pyridoxal phosphate. D-Ribose 5-phosphate + D-Glyceraldehyde 3-phosphate + L-Glutamine <=> Pyridoxal phosphate + L-Glutamate + 3 H2O + Orthophosphate (R10089, EC 4.3.3.6). Catalysed by pyridoxal 5'-phosphate synthase pdxS subunit: pdxS (CU7111_0917).
* 2-Oxoadipate <=> Glutaryl-CoA. 2-Oxoadipate + CoA + NAD+ <=> Glutaryl-CoA + CO2 + NADH + H+ (R01933, EC 1.2.1.-). Catalysed by dihydrolipoyl dehydrogenase: lpd.
* 3-Oxostearoyl-[acp] <=> (3R)-3-Hydroxyoctadecanoyl-[acyl-carrier protein]. 3-Oxostearoyl-[acp] + NADPH + H+ <=> (3R)-3-Hydroxyoctadecanoyl-[acyl-carrier protein] + NADP+ (R07763, EC 1.1.1.100). Catalysed by 3-oxoacyl-[acyl-carrier protein] reductase: fabG2.
* Retinol <=> Retinal. Retinol + NAD+ <=> Retinal + NADH + H+ (R02124, EC 1.1.1.1). Catalysed by alcohol dehydrogenase, propanol-preferring: adhA (CU7111_1762).
* CoA <=> Acyl-carrier protein. CoA + Apo-[acyl-carrier protein] <=> Adenosine 3',5'-bisphosphate + Acyl-carrier protein (R01625, EC 2.7.8.7). Catalysed by enterobactin synthetase component D / holo-[acyl-carrier protein] synthase: pptA (CU7111_0841).
* Acetoacetyl-CoA <=> (S)-3-Hydroxybutanoyl-CoA. (S)-3-Hydroxybutanoyl-CoA + NADP+ <=> Acetoacetyl-CoA + NADPH + H+ (R01976, EC 1.1.1.157). Catalysed by 3-hydroxybutyryl-CoA dehydrogenase: CU7111_0577, fadB2.
* (S)-3-Hydroxybutanoyl-CoA <=> (R)-3-Hydroxybutanoyl-CoA (R03276, EC 5.1.2.3). Catalysed by 3-hydroxyacyl-CoA dehydrogenase / enoyl-CoA hydratase / 3-hydroxybutyryl-CoA epimerase: fadB1.
* Propanoyl-CoA <=> Propanoyl phosphate. Propanoyl-CoA + Orthophosphate <=> Propanoyl phosphate + CoA (R00921, EC 2.3.1.8). Catalysed by phosphate acetyltransferase: pta.
* Fumarate <=> L-Aspartate. L-Aspartate <=> Fumarate + Ammonia (R00490, EC 4.3.1.1). Catalysed by aspartate ammonia-lyase: aspA (CU7111_1018).
* L-Glutamate <=> L-Glutamine. L-Glutamine + H2O <=> L-Glutamate + Ammonia (R00256, EC 3.5.1.2, 6.3.5.5). Catalysed by glutaminase: glsK (CU7111_1135); carbamoyl-phosphate synthase large subunit: carB; carbamoyl-phosphate synthase small subunit: carA; phosphoribosylformylglycinamidine synthase subunit PurQ / glutaminase: purQ.
* L-Glutamate <=> D-Glutamate (R00260, EC 5.1.1.3). Catalysed by glutamate racemase: murI (CU7111_1419).
* L-Glutamate <=> (S)-1-Pyrroline-5-carboxylate. (S)-1-Pyrroline-5-carboxylate + NAD+ + 2 H2O <=> L-Glutamate + NADH + H+ (R00707, EC 1.2.1.88). Catalysed by RHH-type transcriptional regulator, proline utilization regulon repressor / proline dehydrogenase / delta 1-pyrroline-5-carboxylate dehydrogenase: CU7111_1455.
* L-erythro-4-Hydroxyglutamate <=> L-1-Pyrroline-3-hydroxy-5-carboxylate. L-1-Pyrroline-3-hydroxy-5-carboxylate + NAD+ + 2 H2O <=> L-erythro-4-Hydroxyglutamate + NADH + H+ (R04444, EC 1.2.1.88). Catalysed by RHH-type transcriptional regulator, proline utilization regulon repressor / proline dehydrogenase / delta 1-pyrroline-5-carboxylate dehydrogenase: CU7111_1455.
* L-erythro-4-Hydroxyglutamate <=> L-1-Pyrroline-3-hydroxy-5-carboxylate. L-1-Pyrroline-3-hydroxy-5-carboxylate + NADP+ + 2 H2O <=> L-erythro-4-Hydroxyglutamate + NADPH + H+ (R04445, EC 1.2.1.88). Catalysed by RHH-type transcriptional regulator, proline utilization regulon repressor / proline dehydrogenase / delta 1-pyrroline-5-carboxylate dehydrogenase: CU7111_1455.
* L-erythro-4-Hydroxyglutamate <=> L-4-Hydroxyglutamate semialdehyde. L-erythro-4-Hydroxyglutamate + NADH + H+ <=> L-4-Hydroxyglutamate semialdehyde + NAD+ + H2O (R05051, EC 1.2.1.88). Catalysed by RHH-type transcriptional regulator, proline utilization regulon repressor / proline dehydrogenase / delta 1-pyrroline-5-carboxylate dehydrogenase: CU7111_1455.
* Acetaldehyde <=> Acetate. Acetaldehyde + NADP+ + H2O <=> Acetate + NADPH + H+ (R00711, EC 1.2.1.-). Catalysed by aldehyde dehydrogenase: aldA (CU7111_1747).
* Acetyl phosphate <=> Acetate. Acetyl phosphate + H2O <=> Acetate + Orthophosphate (R00317, EC 3.6.1.7). Catalysed by acylphosphatase: CU7111_0778.
* Pyruvate <=> Acetyl-CoA. Pyruvate + CoA + NAD+ <=> Acetyl-CoA + CO2 + NADH + H+ (R00209, EC 1.2.1.104). Catalysed by pyruvate dehydrogenase E1 component: aceE (CU7111_1285); dihydrolipoyl dehydrogenase: lpd; pyruvate dehydrogenase E2 component (dihydrolipoyllysine-residue acetyltransferase): aceF (CU7111_1229).
* Pyruvate <=> L-Cysteine. L-Cysteine + H2O <=> Hydrogen sulfide + Pyruvate + Ammonia (R00782, EC 4.4.1.13). Catalysed by cysteine-S-conjugate beta-lyase: aecD.
* L-Cystine <=> Thiocysteine. L-Cystine + H2O <=> Pyruvate + Ammonia + Thiocysteine (R02408, EC 4.4.1.13). Catalysed by cysteine-S-conjugate beta-lyase: aecD.
* D-Alanine <=> D-Alanyl-D-alanine. ATP + 2 D-Alanine <=> ADP + Orthophosphate + D-Alanyl-D-alanine (R01150, EC 6.3.2.4). Catalysed by D-alanine-D-alanine ligase: ddlA (CU7111_0765).
* Pyruvate <=> Mercaptopyruvate. Mercaptopyruvate + Thioredoxin <=> Hydrogen sulfide + Pyruvate + Thioredoxin disulfide (R03105, EC 2.8.1.2). Catalysed by thiosulfate/3-mercaptopyruvate sulfurtransferase: sseB (CU7111_1736).
* Pyruvate <=> Acetate. Pyruvate + Ubiquinone + H2O <=> Acetate + Ubiquinol + CO2 (R03145, EC 1.2.5.1). Catalysed by pyruvate dehydrogenase (quinone): pqo (CU7111_0638).
* L-Cysteine + [Enzyme]-cysteine <=> [Enzyme]-S-sulfanylcysteine. [Enzyme]-cysteine + L-Cysteine <=> [Enzyme]-S-sulfanylcysteine + L-Alanine (R07460, EC 2.8.1.7). Catalysed by cysteine desulfurase: iscS1 (CU7111_0075), iscS2 (CU7111_0715).
* Phosphoenolpyruvate <=> Pyruvate. Nucleoside triphosphate + Pyruvate <=> NDP + Phosphoenolpyruvate (R02320, EC 2.7.1.40). Catalysed by pyruvate kinase: pyk.
* Oxaloacetate <=> L-Aspartate. L-Aspartate + H2O + Oxygen <=> Oxaloacetate + Ammonia + Hydrogen peroxide (R00357, EC 1.4.3.16). Catalysed by L-aspartate oxidase: nadB.
* 2-Oxoglutarate <=> Succinyl-CoA. 2-Oxoglutarate + CoA + NAD+ <=> Succinyl-CoA + CO2 + NADH + H+ (R08549, EC 1.2.1.105). Catalysed by dihydrolipoyl dehydrogenase: lpd; multifunctional 2-oxoglutarate metabolism enzyme: sucA.
* D-Glutamate <=> D-Glutamine. D-Glutamine + H2O <=> D-Glutamate + Ammonia (R01579, EC 3.5.1.2). Catalysed by glutaminase: glsK; phosphoribosylformylglycinamidine synthase subunit PurQ / glutaminase: purQ.
* 2-Methylpropanoyl-CoA <=> 2-Methylprop-2-enoyl-CoA. 2-Methylpropanoyl-CoA + Acceptor <=> 2-Methylprop-2-enoyl-CoA + Reduced acceptor (R02661, EC 1.3.8.7). Catalysed by acyl-CoA dehydrogenase: fadE4, fadE1.
* 2-Methylprop-2-enoyl-CoA <=> (S)-3-Hydroxyisobutyryl-CoA. 2-Methylprop-2-enoyl-CoA + H2O <=> (S)-3-Hydroxyisobutyryl-CoA (R04224, EC 4.2.1.17). Catalysed by enoyl-CoA hydratase: echA3; 3-hydroxyacyl-CoA dehydrogenase / enoyl-CoA hydratase / 3-hydroxybutyryl-CoA epimerase: fadB1.
* 2-Phenylacetamide <=> Phenylacetic acid. 2-Phenylacetamide + H2O <=> Phenylacetic acid + Ammonia (R02540, EC 3.5.1.4). Catalysed by amidase: CU7111_0140, CU7111_1042.
* 3-Fumarylpyruvate <=> Fumarate + Pyruvate. 3-Fumarylpyruvate + H2O <=> Fumarate + Pyruvate (R01085, EC 3.7.1.5). Catalysed by acylpyruvate hydrolase: CU7111_1611.
* Mandelonitrile <=> Prunasin. Prunasin + H2O <=> Mandelonitrile + D-Glucose (R02558, EC 3.2.1.21). Catalysed by beta-glucosidase: CU7111_0008.
* Prunasin <=> Amygdalin. Prunasin + D-Glucose <=> Amygdalin + H2O (R02985, EC 3.2.1.21). Catalysed by beta-glucosidase: CU7111_0008.
* Quercetin <=> Isoquercitrin. Isoquercitrin + H2O <=> Quercetin + beta-D-Glucose (R13065, EC 3.2.1.21). Catalysed by beta-glucosidase: CU7111_0008.
* D-Fructose 6-phosphate <=> D-Fructose 1,6-bisphosphate. Diphosphate + D-Fructose 6-phosphate <=> Orthophosphate + D-Fructose 1,6-bisphosphate (R00764, EC 2.7.1.90). Catalysed by ATP-dependent phosphofructokinase / diphosphate-dependent phosphofructokinase: pfkA.
* GTP <=> Guanosine 3'-diphosphate 5'-triphosphate. ATP + GTP <=> AMP + Guanosine 3'-diphosphate 5'-triphosphate (R00429, EC 2.7.6.5). Catalysed by GTP diphosphokinase / guanosine-3',5'-bis(diphosphate) 3'-diphosphatase: rel (CU7111_0928).
* Guanosine 3'-diphosphate 5'-triphosphate <=> Guanosine 3',5'-bis(diphosphate). Guanosine 3'-diphosphate 5'-triphosphate + H2O <=> Guanosine 3',5'-bis(diphosphate) + Orthophosphate (R03409, EC 3.6.1.11, 3.6.1.40). Catalysed by exopolyphosphatase / guanosine-5'-triphosphate,3'-diphosphate pyrophosphatase: ppx1 (CU7111_0222), ppx2 (CU7111_0570).
* Guanosine 3',5'-bis(diphosphate) <=> GDP. Guanosine 3',5'-bis(diphosphate) + H2O <=> GDP + Diphosphate (R00336, EC 3.1.7.2). Catalysed by GTP diphosphokinase / guanosine-3',5'-bis(diphosphate) 3'-diphosphatase: rel.
* GDP <=> GTP. GTP + Pyruvate <=> GDP + Phosphoenolpyruvate (R00430, EC 2.7.1.40). Catalysed by pyruvate kinase: pyk.
* GTP <=> 3',5'-Cyclic GMP. GTP <=> 3',5'-Cyclic GMP + Diphosphate (R00434, EC 4.6.1.1). Catalysed by adenylate cyclase: CU7111_1782.
* Guanosine <=> Guanine. Guanosine + H2O <=> Guanine + D-Ribose (R01677, EC 3.2.2.1). Catalysed by purine nucleosidase: iunH1 (CU7111_1706).
* Guanine <=> GMP. GMP + Diphosphate <=> Guanine + 5-Phospho-alpha-D-ribose 1-diphosphate (R01229, EC 2.4.2.8). Catalysed by hypoxanthine phosphoribosyltransferase: hpt (CU7111_1641).
* Xanthosine <=> Xanthine. Xanthosine + H2O <=> Xanthine + D-Ribose (R02143, EC 3.2.2.1). Catalysed by purine nucleosidase: iunH1.
* Xanthine <=> Xanthosine 5'-phosphate. Xanthosine 5'-phosphate + Diphosphate <=> Xanthine + 5-Phospho-alpha-D-ribose 1-diphosphate (R02142, EC 2.4.2.8). Catalysed by hypoxanthine phosphoribosyltransferase: hpt.
* Xanthosine <=> Xanthine. Xanthosine + Orthophosphate <=> Xanthine + alpha-D-Ribose 1-phosphate (R02297, EC 2.4.2.1). Catalysed by purine-nucleoside phosphorylase: deoD.
* dGTP <=> dGMP. dGTP + H2O <=> dGMP + Diphosphate (R01855, EC 3.6.1.-). Catalysed by XTP/dITP diphosphohydrolase: CU7111_1416.
* dGTP <=> Deoxyguanosine. dGTP + H2O <=> Deoxyguanosine + Triphosphate (R01856, EC 3.1.5.1). Catalysed by dGTPase: dgt (CU7111_1301).
* Deoxyguanosine <=> Guanine. Deoxyguanosine + Orthophosphate <=> Guanine + 2-Deoxy-D-ribose 1-phosphate (R01969, EC 2.4.2.1). Catalysed by purine-nucleoside phosphorylase: deoD.
* GTP <=> dGTP. GTP + Formate <=> dGTP + CO2 + H2O (R11633, EC 1.1.98.6). Catalysed by ribonucleoside-triphosphate reductase (formate): nrdD (CU7111_0298).
* Dihydrofolate <=> Folate. Dihydrofolate + NAD+ <=> Folate + NADH + H+ (R02235, EC 1.5.1.3). Catalysed by dihydrofolate reductase: folA.
* Folate <=> Tetrahydrofolate. Tetrahydrofolate + 2 NAD+ <=> Folate + 2 NADH + 2 H+ (R00937, EC 1.5.1.3). Catalysed by dihydrofolate reductase: folA.
* Tetrahydrofolate <=> 10-Formyltetrahydrofolate. L-Methionyl-tRNA + 10-Formyltetrahydrofolate <=> Tetrahydrofolate + N-Formylmethionyl-tRNA (R03940, EC 2.1.2.9). Catalysed by methionyl-tRNA formyltransferase: fmt (CU7111_0962).
* Tetrahydrofolate <=> 5,10-Methenyltetrahydrofolate. 5'-Phosphoribosylglycinamide + 5,10-Methenyltetrahydrofolate + H2O <=> 5'-Phosphoribosyl-N-formylglycinamide + Tetrahydrofolate (R04326, EC 2.1.2.2). Catalysed by phosphoribosylglycinamide formyltransferase 1: purN.
* Folate <=> Tetrahydrofolate. Tetrahydrofolate + 2 NADP+ <=> Folate + 2 NADPH + 2 H+ (R00940, EC 1.5.1.3). Catalysed by dihydrofolate reductase: folA.
* Dihydrofolate <=> Folate. Dihydrofolate + NADP+ <=> Folate + NADPH + H+ (R02236, EC 1.5.1.3). Catalysed by dihydrofolate reductase: folA.
* L-Methionine <=> Methanethiol. O-Acetyl-L-homoserine + Methanethiol <=> L-Methionine + Acetate (R00651, EC 2.5.1.49). Catalysed by O-acetylhomoserine (thiol)-lyase: metY (CU7111_0416).
* Thiosulfate <=> Sulfite. Thiosulfate + Cyanide ion <=> Sulfite + Thiocyanate (R01931, EC 2.8.1.1). Catalysed by thiosulfate/3-mercaptopyruvate sulfurtransferase: sseB.
* Adenylyl sulfate <=> P1,P4-Bis(5'-adenosyl)tetraphosphate. Adenylyl sulfate + ATP <=> Sulfate + P1,P4-Bis(5'-adenosyl)tetraphosphate (R01618, EC 2.7.7.53). Catalysed by ATP adenylyltransferase: CU7111_0912.
* Adenosine <=> Adenine. Adenosine + H2O <=> Adenine + D-Ribose (R01245, EC 3.2.2.1). Catalysed by purine nucleosidase: iunH1.
* Adenosine <=> Adenine. Adenosine + Orthophosphate <=> Adenine + alpha-D-Ribose 1-phosphate (R01561, EC 2.4.2.1). Catalysed by purine-nucleoside phosphorylase: deoD; purine-nucleoside/S-methyl-5'-thioadenosine phosphorylase / adenosine deaminase: CU7111_1183.
* AMP <=> Adenine. AMP + Diphosphate <=> Adenine + 5-Phospho-alpha-D-ribose 1-diphosphate (R00190, EC 2.4.2.7). Catalysed by adenine phosphoribosyltransferase: apt (CU7111_0927).
* P1,P4-Bis(5'-adenosyl)tetraphosphate <=> ADP. ADP + ATP <=> Orthophosphate + P1,P4-Bis(5'-adenosyl)tetraphosphate (R00126, EC 2.7.7.53). Catalysed by ATP adenylyltransferase: CU7111_0912.
* ATP <=> 3',5'-Cyclic AMP. ATP <=> 3',5'-Cyclic AMP + Diphosphate (R00089, EC 4.6.1.1). Catalysed by adenylate cyclase: CU7111_1782.
* dATP <=> dADP. dATP + Pyruvate <=> dADP + Phosphoenolpyruvate (R01138, EC 2.7.1.40). Catalysed by pyruvate kinase: pyk.
* dADP <=> dAMP. ATP + dAMP <=> ADP + dADP (R01547, EC 2.7.4.3). Catalysed by adenylate kinase: adk.
* Deoxyadenosine <=> Deoxyinosine. Deoxyadenosine + H2O <=> Deoxyinosine + Ammonia (R02556, EC 3.5.4.4). Catalysed by adenosine deaminase: add.
* Deoxyadenosine <=> Adenine. Deoxyadenosine + Orthophosphate <=> Adenine + 2-Deoxy-D-ribose 1-phosphate (R02557, EC 2.4.2.1). Catalysed by purine-nucleoside phosphorylase: deoD.
* ATP <=> dATP. ATP + Formate <=> dATP + CO2 + H2O (R11634, EC 1.1.98.6). Catalysed by ribonucleoside-triphosphate reductase (formate): nrdD.
* Methanesulfonic acid <=> Sulfite. Methanesulfonic acid + Reduced FMN + Oxygen <=> FMN + Sulfite + H2O + Formaldehyde (R10206, EC 1.14.14.34, 1.14.14.5). Catalysed by FMN reductase: CU7111_1489.
* Dimethyl sulfide <=> Dimethyl sulfoxide. Dimethyl sulfide + Menaquinone + H2O <=> Dimethyl sulfoxide + Menaquinol (R09501, EC 1.8.5.3). Catalysed by anaerobic dimethyl sulfoxide reductase subunit A: dmsA (CU7111_0811); anaerobic dimethyl sulfoxide reductase subunit B: dmsB (CU7111_0812).
* 1-(5'-Phosphoribosyl)-5-amino-4-imidazolecarboxamide <=> 5-Amino-4-imidazolecarboxyamide. 1-(5'-Phosphoribosyl)-5-amino-4-imidazolecarboxamide + Diphosphate <=> 5-Amino-4-imidazolecarboxyamide + 5-Phospho-alpha-D-ribose 1-diphosphate (R04378, EC 2.4.2.7). Catalysed by adenine phosphoribosyltransferase: apt.
* Inosine <=> Hypoxanthine. Inosine + H2O <=> Hypoxanthine + D-Ribose (R01770, EC 3.2.2.1, 3.2.2.2). Catalysed by purine nucleosidase: iunH1; inosine/uridine nucleosidase: iunH2 (CU7111_1922).
* Hypoxanthine <=> Deoxyinosine. Deoxyinosine + Orthophosphate <=> Hypoxanthine + 2-Deoxy-D-ribose 1-phosphate (R02748, EC 2.4.2.1). Catalysed by purine-nucleoside phosphorylase: deoD.
* IMP <=> Hypoxanthine. IMP + Diphosphate <=> Hypoxanthine + 5-Phospho-alpha-D-ribose 1-diphosphate (R01132, EC 2.4.2.8). Catalysed by hypoxanthine phosphoribosyltransferase: hpt.
* Dimethylallyl diphosphate <=> tRNA containing 6-isopentenyladenosine. Dimethylallyl diphosphate + tRNA adenine <=> Diphosphate + tRNA containing 6-isopentenyladenosine (R01122, EC 2.5.1.75). Catalysed by tRNA dimethylallyltransferase: miaA (CU7111_0865).
* 3-Methyl-2-oxobutanoic acid <=> L-Valine. L-Valine + Pyruvate <=> 3-Methyl-2-oxobutanoic acid + L-Alanine (R01215, EC 2.6.1.66). Catalysed by alanine-synthesizing transaminase: alaT.
* D-Fructose 1-phosphate <=> Glycerone phosphate. D-Fructose 1-phosphate <=> Glycerone phosphate + D-Glyceraldehyde (R02568, EC 4.1.2.13). Catalysed by fructose-bisphosphate aldolase, class II: fda.
* beta-D-Glucose <=> beta-D-Glucose 6-phosphate. ATP + beta-D-Glucose <=> ADP + beta-D-Glucose 6-phosphate (R01600, EC 2.7.1.2). Catalysed by glucokinase: glk.
* beta-D-Glucose <=> beta-D-Glucose 6-phosphate. Polyphosphate + beta-D-Glucose <=> Polyphosphate + beta-D-Glucose 6-phosphate (R02187, EC 2.7.1.63). Catalysed by polyphosphate glucokinase: ppgK.
* alpha-D-Glucose 6-phosphate <=> alpha-D-Glucose. Protein N(pi)-phospho-L-histidine + D-Glucose <=> Protein histidine + alpha-D-Glucose 6-phosphate (R02738, EC 2.7.1.199). Catalysed by sugar PTS system EIIA component: CU7111_1735.
* CTP <=> CMP. CTP + H2O <=> CMP + Diphosphate (R00515, EC 3.6.1.-). Catalysed by nucleoside triphosphate pyrophosphatase: CU7111_0442.
* Uridine <=> Uracil. Uridine + H2O <=> Uracil + D-Ribose (R01080, EC 3.2.2.3). Catalysed by inosine/uridine nucleosidase: iunH2.
* dCTP <=> dUTP. dCTP + H2O <=> dUTP + Ammonia (R02325, EC 3.5.4.13). Catalysed by dCTP deaminase: CU7111_1769.
* dUDP <=> dUMP. ATP + dUMP <=> ADP + dUDP (R02098, EC 2.7.4.9). Catalysed by dTMP kinase: tmk.
* dUTP <=> UTP. UTP + Formate <=> dUTP + CO2 + H2O (R11635, EC 1.1.98.6). Catalysed by ribonucleoside-triphosphate reductase (formate): nrdD.
* CTP <=> dCTP. CTP + Formate <=> dCTP + CO2 + H2O (R11636, EC 1.1.98.6). Catalysed by ribonucleoside-triphosphate reductase (formate): nrdD.
* D-Serine <=> Pyruvate. D-Serine <=> Pyruvate + Ammonia (R00221, EC 4.3.1.18). Catalysed by D-serine dehydratase: dsdA (CU7111_1692).
* L-Serine <=> 5,10-Methylenetetrahydromethanopterin. L-Serine + 5,6,7,8-Tetrahydromethanopterin <=> 5,10-Methylenetetrahydromethanopterin + Glycine + H2O (R09099, EC 2.1.2.1). Catalysed by glycine hydroxymethyltransferase: glyA.
* Chitobiose <=> N-Acetyl-D-glucosamine. Chitobiose + H2O <=> 2 N-Acetyl-D-glucosamine (R00022, EC 3.2.1.52). Catalysed by beta-N-acetylhexosaminidase: CU7111_0195.
* Uroporphyrinogen I <=> Coproporphyrinogen I. Uroporphyrinogen I <=> Coproporphyrinogen I + 4 CO2 (R04972, EC 4.1.1.37). Catalysed by uroporphyrinogen decarboxylase: hemE.
* Heme <=> Heme O. Heme + H2O + trans,trans-Farnesyl diphosphate <=> Heme O + Diphosphate (R07411, EC 2.5.1.141). Catalysed by heme o synthase: ctaB (CU7111_0983).
* Heme O <=> Heme A. Heme O + H2O + 2 Acceptor <=> Heme A + 2 Reduced acceptor (R07412, EC 1.17.99.9). Catalysed by heme a synthase: ctaA (CU7111_0985).
* Heme <=> Biliverdin. Heme + 6 Reduced ferredoxin + 3 Oxygen + 6 H+ <=> Biliverdin + Fe2+ + CO + 6 Oxidized ferredoxin + 3 H2O (R11579, EC 1.14.15.20). Catalysed by heme oxygenase (biliverdin-producing, ferredoxin): hmuO1 (CU7111_1238), hmuO2 (CU7111_1609).
* Hydroxyproline <=> L-1-Pyrroline-3-hydroxy-5-carboxylate. Hydroxyproline + NAD+ <=> L-1-Pyrroline-3-hydroxy-5-carboxylate + NADH + H+ (R03291, EC 1.5.1.2). Catalysed by pyrroline-5-carboxylate reductase: proC.
* Hydroxyproline <=> L-1-Pyrroline-3-hydroxy-5-carboxylate. Hydroxyproline + NADP+ <=> L-1-Pyrroline-3-hydroxy-5-carboxylate + NADPH + H+ (R03293, EC 1.5.1.2). Catalysed by pyrroline-5-carboxylate reductase: proC.
* UMP <=> UTP. UTP + H2O <=> UMP + Diphosphate (R00662, EC 3.6.1.-). Catalysed by nucleoside triphosphate pyrophosphatase: CU7111_0442.

Name of this pathway: Metabolic pathways - Corynebacterium urealyticum DSM 7111
KEGG pathway cua01100
